Marvinbryantia formatexigens I-52, DSM 14469 (opencobra/cobratoolbox), a genome-scale metabolic model of Marvinbryantia formatexigens: subsystems with one or two reactions

- 4-nitrophenyl phosphate(2-) + H2O → H+ + phosphate + 4-Hydroxynitrobenzene, p-Nitrophenol in the cytosol. 4-Nitrophenyl phosphate phosphohydrolase, encoded by 478749.5.peg.2960.
Subsystem: Aminobenzoate degradation

- L-allysine → H2O + H+ + 1-piperideine-6-carboxylate in the cytosol. 2-Aminoadipate 6-semialdehyde (EC 1.2.1.31, 1.4.1.18), no gene assigned.
Subsystem: Tropane, piperidine and pyridine alkaloid biosynthesis

- 4-Aminobutanal + H2O + NAD+ → 4-Aminobutanoate + 2 H+ + NADH in the cytosol. Aminobutyraldehyde Dehydrogenase (EC 1.2.1.-, 1.2.1.19, 1.2.1.3), encoded by 478749.5.peg.1239.
- 4-Aminobutanal + H2O + NADP+ ⇌ 4-Aminobutanoate + 2 H+ + NADPH in the cytosol. 4-Aminobutyraldehyde:nad[c]+ oxidoreductase, encoded by 478749.5.peg.1239.
Subsystem: beta-Alanine metabolism

- acyl carrier protein + Acetyl-CoA ⇌ Acetyl-ACP + CoA in the cytosol. Acetyl Coenzyme A Acp Transacylase (EC 2.3.1.-, 2.3.1.179, 2.3.1.180), encoded by 478749.5.peg.24.
- acyl carrier protein + Malonyl-CoA ⇌ CoA + Malonyl-[acyl-carrier protein] in the cytosol. Malonyl Coenzyme A-Acp Transacylase (EC 2.3.1.-, 2.3.1.0, 2.3.1.39), encoded by 478749.5.peg.22.
Subsystem: Fatty acid oxidation

- L-cysteinylglycine + H2O → L-cysteine + Glycine in the cytosol. Alanyl Aminopeptidase (Cys-Gly) (EC 3.4.11.1, 3.4.11.2, 3.4.11.23), encoded by 478749.5.peg.2636 or 478749.5.peg.3335 or 478749.5.peg.4186.
Subsystem: Glutathione metabolism

- Biotinyl-5-AMP + Diphosphate → ATP + Biotin + H+ in the cytosol. biotin-[acetyl-CoA-carboxylase] ligase, irreversible, encoded by 478749.5.peg.1578.
- Holocarboxylase (biotin covalent bound to Lys residue of apoC) + ATP + Bicarbonate → ADP + Carboxybiotin-carboxyl-carrier protein + H+ + phosphate in the cytosol. biotin-carboxyl-carrier-protein:carbon-dioxide ligase (ADP-forming), encoded by 478749.5.peg.1578 and 478749.5.peg.25 and 478749.5.peg.27.
Subsystem: Biotin metabolism

- (R)-3-hydroxybutyrate + NAD+ ⇌ acetoacetate + H+ + NADH in the cytosol. (R)-3-Hydroxybutanoate:NAD+ oxidoreductase (EC 1.1.1.30), encoded by 478749.5.peg.960.
Subsystem: Butanoate metabolism

- Carbamate + 2 H+ ⇌ CO2 + Ammonium in the cytosol. carbamate hydro-lyase, no gene assigned.
- 16 ATP + 8 Reduced ferredoxin + 16 H2O + 2 Nitrogen → 16 ADP + 8 Oxidized ferredoxin + 2 Hydrogen + 12 H+ + 4 Ammonium + 16 phosphate in the cytosol. Nitrogenase, encoded by 478749.5.peg.830.
Subsystem: Nitrogen metabolism

- 2-Carboxy-2,5-dihydro-5-oxofuran-2-acetate + H+ → 5-Oxo-4,5-dihydrofuran-2-acetate + CO2 in the cytosol. 4-carboxymuconolactone decarboxylase (EC 4.1.1.44), encoded by (478749.5.peg.1084 and 478749.5.peg.1725) or 478749.5.peg.2210 or 478749.5.peg.2976 or 478749.5.peg.3636 or 478749.5.peg.801.
Subsystem: Benzoate degradation

- CoM-S-S-CoB + Dihydromethanophenazine ⇌ Coenzyme B + Coenzyme M + Methanophenazine in the cytosol. Coenzyme B:coenzyme M:methanophenazine oxidoreductase, encoded by 478749.5.peg.1188 and 478749.5.peg.1189 and 478749.5.peg.1190.
Subsystem: Methane metabolism

- dTTP + D-Glucose 1-phosphate + H+ → dTDP-glucose(2-) + Diphosphate in the cytosol. Glucose-1-Phosphate Thymidylyltransferase (EC 2.7.7.24), encoded by 478749.5.peg.2202.
- dTDP-glucose(2-) → dTDP-4-dehydro-6-deoxy-alpha-D-glucose(2-) + H2O in the cytosol. DTDPglucose 4, 6-Dehydratase (EC 4.2.1.46), encoded by 478749.5.peg.1261 or 478749.5.peg.2203.
Subsystem: Nucleotide sugar metabolism

- L-Glutamyl-tRNA(Glu) + H+ + NADPH → L-Glutamate 1-semialdehyde + NADP+ + tRNA (Glu) in the cytosol. glutamyl-tRNA reductase (EC 1.2.1.70), encoded by 478749.5.peg.344.
- ATP + L-glutamate(1-) + tRNA (Glu) → AMP + L-Glutamyl-tRNA(Glu) + Diphosphate in the cytosol. Glutamyl-tRNA synthetase (EC 6.1.1, 6.1.1.17, 6.1.1.24), encoded by 478749.5.peg.1849.
Subsystem: tRNA Charging

- GTP + H2O → 7,8-dihydroneopterin 3-triphosphate(4-) + Formate + H+ in the cytosol. GTP Cyclohydrolase I (EC 3.5.4.16), encoded by 478749.5.peg.3906.
Subsystem: Tetrahydrobiopterin metabolism

- CO2 + H2O ⇌ H+ + Bicarbonate in the cytosol. Carboxylic Acid Dissociation, encoded by 478749.5.peg.3305.
Subsystem: Miscellaneous

- Isopentenyl diphosphate ⇌ Dimethylallyl diphosphate in the cytosol. Isopentenyl-Diphosphate D-Isomerase (EC 5.3.3.2), encoded by 478749.5.peg.2925.
Subsystem: Squalene and cholesterol synthesis

- H2O + Diphosphate → H+ + 2 phosphate in the cytosol. Inorganic Diphosphatase (EC 3.6.1.1), encoded by 478749.5.peg.724.
Subsystem: Oxidative phosphorylation

- phosphate + Propanoyl-CoA → CoA + Propanoyl phosphate in the cytosol. Phosphate acetyltransferase (EC 2.3.1.222, 2.3.1.8), encoded by 478749.5.peg.1238.
- ADP + Propanoyl phosphate ⇌ ATP + propionate in the cytosol. Propionate kinase (EC 2.7.2.15), encoded by 478749.5.peg.1237.
Subsystem: Propanoate metabolism

- 5-Hydroxyisourate + H2O ⇌ (R)-Allantoin + CO2 in the cytosol. RE3351C, no gene assigned.
Subsystem: Others

- Hydrogen peroxide + Reduced thioredoxin → 2 H2O + Oxidized thioredoxin in the cytosol. hydrogen peroxide reductase (thioredoxin) (EC 1.11.1.15, 1.11.1.16), encoded by 478749.5.peg.1398 or 478749.5.peg.656.
Subsystem: ROS detoxification

- H+ + NADPH + Oxidized thioredoxin ⇌ NADP+ + Reduced thioredoxin in the cytosol. Thioredoxin reductase (EC 1.8.1.9), encoded by 478749.5.peg.1392 or 478749.5.peg.921.
Subsystem: Sulfur metabolism